A KEGG organism pathway
Organism: Methanococcus maripaludis C7 (Prokaryotes > Archaea > Methanobacteriota > Methanococcus)
The steps and any description are KEGG's general ones. This genome's genes are matched to them by orthology.

Reaction sequence 1:
(1) L-Aspartate => 4-Phospho-L-aspartate. ATP + L-Aspartate <=> ADP + 4-Phospho-L-aspartate (R00480, EC 2.7.2.4). Catalysed by aspartate kinase: MmarC7_0259.
(2) 4-Phospho-L-aspartate => L-Aspartate 4-semialdehyde. L-Aspartate 4-semialdehyde + Orthophosphate + NADP+ <=> 4-Phospho-L-aspartate + NADPH + H+ (R02291, EC 1.2.1.11). Catalysed by aspartate-semialdehyde dehydrogenase: MmarC7_0636.
(3) L-Aspartate 4-semialdehyde => (2S,4S)-4-Hydroxy-2,3,4,5-tetrahydrodipicolinate. L-Aspartate 4-semialdehyde + Pyruvate <=> (2S,4S)-4-Hydroxy-2,3,4,5-tetrahydrodipicolinate + H2O (R10147, EC 4.3.3.7). Catalysed by 4-hydroxy-tetrahydrodipicolinate synthase: MmarC7_1597.
(4) (2S,4S)-4-Hydroxy-2,3,4,5-tetrahydrodipicolinate => 2,3,4,5-Tetrahydrodipicolinate. 2,3,4,5-Tetrahydrodipicolinate + NAD+ + H2O <=> (2S,4S)-4-Hydroxy-2,3,4,5-tetrahydrodipicolinate + NADH + H+ (R04198, EC 1.17.1.8). Catalysed by 4-hydroxy-tetrahydrodipicolinate reductase: MmarC7_0170. Alternatively: 2,3,4,5-Tetrahydrodipicolinate + NADP+ + H2O <=> (2S,4S)-4-Hydroxy-2,3,4,5-tetrahydrodipicolinate + NADPH + H+ (R04199, EC 1.17.1.8). Catalysed by 4-hydroxy-tetrahydrodipicolinate reductase: MmarC7_0170.
(5) 2,3,4,5-Tetrahydrodipicolinate <=> LL-2,6-Diaminoheptanedioate. LL-2,6-Diaminoheptanedioate + 2-Oxoglutarate <=> 2,3,4,5-Tetrahydrodipicolinate + L-Glutamate + H2O (R07613, EC 2.6.1.83). Catalysed by LL-diaminopimelate aminotransferase: MmarC7_0775.
(6) LL-2,6-Diaminoheptanedioate <=> meso-2,6-Diaminoheptanedioate (R02735, EC 5.1.1.7). Catalysed by diaminopimelate epimerase: MmarC7_0164.
(7) meso-2,6-Diaminoheptanedioate => L-Lysine. meso-2,6-Diaminoheptanedioate <=> L-Lysine + CO2 (R00451, EC 4.1.1.20). Catalysed by diaminopimelate decarboxylase: MmarC7_0447.

Reaction sequence 2 (genes listed for only part of it):
(1) L-Aspartate => 4-Phospho-L-aspartate. Reaction R00480 (MmarC7_0259), as in step 1 of reaction sequence 1.
(2) 4-Phospho-L-aspartate => L-Aspartate 4-semialdehyde. Reaction R02291 (MmarC7_0636), as in step 2 of reaction sequence 1.
(3) L-Aspartate 4-semialdehyde => (2S,4S)-4-Hydroxy-2,3,4,5-tetrahydrodipicolinate. Reaction R10147 (MmarC7_1597), as in step 3 of reaction sequence 1.
(4) (2S,4S)-4-Hydroxy-2,3,4,5-tetrahydrodipicolinate => 2,3,4,5-Tetrahydrodipicolinate. Reaction R04198 (MmarC7_0170), as in step 4 of reaction sequence 1. Alternatively: Reaction R04199 (MmarC7_0170), as in step 4 of reaction sequence 1.
(5) 2,3,4,5-Tetrahydrodipicolinate => N-Succinyl-2-L-amino-6-oxoheptanedioate. Reaction R04365. No gene is listed for this step.
(6) N-Succinyl-2-L-amino-6-oxoheptanedioate <=> N-Succinyl-LL-2,6-diaminoheptanedioate. N-Succinyl-LL-2,6-diaminoheptanedioate + 2-Oxoglutarate <=> N-Succinyl-2-L-amino-6-oxoheptanedioate + L-Glutamate (R04475, EC 2.6.1.17). Catalysed by acetylornithine/N-succinyldiaminopimelate aminotransferase: MmarC7_0353.
(7) N-Succinyl-LL-2,6-diaminoheptanedioate => LL-2,6-Diaminoheptanedioate. N-Succinyl-LL-2,6-diaminoheptanedioate + H2O <=> Succinate + LL-2,6-Diaminoheptanedioate (R02734, EC 3.5.1.18). Catalysed by succinyl-diaminopimelate desuccinylase: MmarC7_0643.
(8) LL-2,6-Diaminoheptanedioate <=> meso-2,6-Diaminoheptanedioate. Reaction R02735 (MmarC7_0164), as in step 6 of reaction sequence 1.
(9) meso-2,6-Diaminoheptanedioate => L-Lysine. Reaction R00451 (MmarC7_0447), as in step 7 of reaction sequence 1.

Further reactions:
  2-Oxoglutarate + Acetyl-CoA => (R)-2-Hydroxybutane-1,2,4-tricarboxylate. Acetyl-CoA + H2O + 2-Oxoglutarate <=> (R)-2-Hydroxybutane-1,2,4-tricarboxylate + CoA (R00271, EC 2.3.3.14). Catalysed by methanogen homocitrate synthase: MmarC7_1153.
  (R)-2-Hydroxybutane-1,2,4-tricarboxylate <=> (Z)-But-1-ene-1,2,4-tricarboxylate. (R)-2-Hydroxybutane-1,2,4-tricarboxylate <=> (Z)-But-1-ene-1,2,4-tricarboxylate + H2O (R03444, EC 4.2.1.114). Catalysed by methanogen homoaconitase large subunit: MmarC7_0724; methanogen homoaconitase small subunit: MmarC7_1379.
  (Z)-But-1-ene-1,2,4-tricarboxylate <=> Homoisocitrate. Homoisocitrate <=> (Z)-But-1-ene-1,2,4-tricarboxylate + H2O (R04371, EC 4.2.1.114). Catalysed by methanogen homoaconitase large subunit: MmarC7_0724; methanogen homoaconitase small subunit: MmarC7_1379.
  Homoisocitrate <=> 2-Oxoadipate. Homoisocitrate + NAD+ <=> 2-Oxoadipate + CO2 + NADH + H+ (R01934, EC 1.1.1.87). Catalysed by methanogen homoisocitrate dehydrogenase: MmarC7_0128.
  2-Oxoadipate <=> L-2-Aminoadipate. L-2-Aminoadipate + 2-Oxoglutarate <=> 2-Oxoadipate + L-Glutamate (R01939, EC 2.6.1.39). Catalysed by 2-aminoadipate transaminase: MmarC7_1095.
  L-Homoserine <=> L-Aspartate 4-semialdehyde. L-Homoserine + NAD+ <=> L-Aspartate 4-semialdehyde + NADH + H+ (R01773, EC 1.1.1.3). Catalysed by homoserine dehydrogenase: MmarC7_0977.
  L-Homoserine <=> L-Aspartate 4-semialdehyde. L-Homoserine + NADP+ <=> L-Aspartate 4-semialdehyde + NADPH + H+ (R01775, EC 1.1.1.3). Catalysed by homoserine dehydrogenase: MmarC7_0977.

Compounds on the reference map, across all species:
Acetyl-CoA; 2-Oxoglutarate; L-Lysine; L-Aspartate; L-Homoserine; 2-Oxoadipate; L-Aspartate 4-semialdehyde; N6-(L-1,3-Dicarboxypropyl)-L-lysine; LL-2,6-Diaminoheptanedioate; meso-2,6-Diaminoheptanedioate; L-2-Aminoadipate; (R)-2-Hydroxybutane-1,2,4-tricarboxylate; 4-Phospho-L-aspartate; L-2-Amino-6-oxoheptanedioate; 2,3,4,5-Tetrahydrodipicolinate; (Z)-But-1-ene-1,2,4-tricarboxylate; L-2-Aminoadipate 6-semialdehyde; N6-Acetyl-LL-2,6-diaminoheptanedioate; N-Succinyl-LL-2,6-diaminoheptanedioate; N-Succinyl-2-L-amino-6-oxoheptanedioate; UDP-N-acetylmuramoyl-L-alanyl-gamma-D-glutamyl-meso-2,6-diaminopimelate; UDP-N-acetylmuramoyl-L-alanyl-D-glutamyl-6-carboxy-L-lysyl-D-alanyl-D-alanine; alpha-Aminoadipoyl-S-acyl enzyme; N-Acetyl-L-2-amino-6-oxopimelate; L-2-Aminoadipate adenylate; Homoisocitrate; L-Pyrrolysine; LysW-gamma-L-alpha-aminoadipate; LysW-gamma-L-alpha-aminoadipyl 6-phosphate; LysW-gamma-L-alpha-aminoadipate 6-semialdehyde; LysW-gamma-L-lysine; (2S,4S)-4-Hydroxy-2,3,4,5-tetrahydrodipicolinate; (2R,3R)-3-Methylornithine; (2R,3R)-3-Methylornithinyl-N6-lysine; (2R,3R)-3-Methylglutamyl-5-semialdehyde-N6-lysine

Name of this pathway: Lysine biosynthesis - Methanococcus maripaludis C7
KEGG pathway mmz00300
Class: Metabolism > Amino acid metabolism

Modules complete in this genome:
  Lysine biosynthesis, DAP aminotransferase pathway, aspartate => lysine (M00527)
  2-Oxocarboxylic acid chain extension, 2-oxoglutarate => 2-oxoadipate => 2-oxopimelate => 2-oxosuberate (M00608)

Related pathways:
  Glycolysis / Gluconeogenesis; Citrate cycle (TCA cycle); Alanine, aspartate and glutamate metabolism; Glycine, serine and threonine metabolism; Lysine degradation; Pyruvate metabolism
